AGORA2 Mycobacterium abscessus 3A 0930 S: Biotin metabolism
Organism: Mycobacterium abscessus 3A 0930 S
7 reactions and 6 genes.
Reactions are grouped by the subsystem they have in other AGORA2 strains.

reaction | equation | compartment | EC | gene rule | PMID
AOXSr: 8-amino-7-oxononanoate synthase | L-alanine + proton + Pimeloyl-CoA ⇌ 8-Amino-7-oxononanoate + Carbon dioxide + Coenzyme A | cytoplasm | 2.3.1.47 | - | -
AMAOTr: adenosylmethionine-8-amino-7-oxononanoate transaminase | 8-Amino-7-oxononanoate + S-Adenosyl-L-methionine ⇌ S-Adenosyl-4-methylthio-2-oxobutanoate + 7,8-Diaminononanoate | cytoplasm | 2.6.1.62 | 1001719.3.2713.peg or 1001719.3.4486.peg | -
DBTS: dethiobiotin synthase | ATP + Carbon dioxide + 7,8-Diaminononanoate → ADP + Dethiobiotin + 3 proton + hydrogenphosphate | cytoplasm | 6.3.3.3 | 1001719.3.2711.peg | -
BTS4: Biotin synthase | S-Adenosyl-L-methionine + Dethiobiotin + Sulfur → Biotin + 5-Deoxyadenosine + proton + L-methionine | cytoplasm | 2.8.1.6 | 1001719.3.2709.peg | -
BSORx: Biotin sulfoxide reductase | d-biotin d-sulfoxide + proton + Nicotinamide adenine dinucleotide - reduced → Biotin + Water + Nicotinamide adenine dinucleotide | cytoplasm | 1.-.-.- | HJ92_RS10495 | -
BSORy: Biotin sulfoxide reductase | d-biotin d-sulfoxide + proton + Nicotinamide adenine dinucleotide phosphate - reduced → Biotin + Water + Nicotinamide adenine dinucleotide phosphate | cytoplasm | 1.-.-.- | HJ92_RS10495 | -
BTNCL: biotin-carboxyl-carrier-protein:carbon-dioxide ligase (ADP-forming) | Holocarboxylase (biotin covalent bound to Lys residue of apoC) + ATP + Bicarbonate ⇌ ADP + Carboxybiotin-carboxyl-carrier protein + proton + hydrogenphosphate | cytoplasm | 6.3.4.14 | unknown genes and HJ92_RS07540 and HJ92_RS07540 | -